Pathway: Fatty acid metabolism - Klebsiella pneumoniae blaNDM-1
KEGG pathway kpb01212
Organism: Klebsiella pneumoniae blaNDM-1 (Prokaryotes > Bacteria > Enterobacteria > Klebsiella)
The steps and any description are KEGG's general ones. This genome's genes are matched to them by orthology.
Class: Pathway map

Fatty acid biosynthesis, elongation (module M00083, complete in this genome)
1. Acetyl-[acyl-carrier protein] + Malonyl-[acyl-carrier protein] => Acetoacetyl-[acp]. Acetyl-[acyl-carrier protein] + Malonyl-[acyl-carrier protein] <=> Acetoacetyl-[acp] + CO2 + Acyl-carrier protein (R04355, EC 2.3.1.179, 2.3.1.41). Catalysed by 3-oxoacyl-[acyl-carrier-protein] synthase I: FH42_09680; 3-oxoacyl-[acyl-carrier-protein] synthase II: FH42_01315, FH42_04920.
2. Acetoacetyl-[acp] => (3R)-3-Hydroxybutanoyl-[acyl-carrier protein]. (3R)-3-Hydroxybutanoyl-[acyl-carrier protein] + NADP+ <=> Acetoacetyl-[acp] + NADPH + H+ (R04533, EC 1.1.1.100). Catalysed by 3-oxoacyl-[acyl-carrier protein] reductase: fabG (FH42_01305), FH42_04490, FH42_22175, FH42_24130.
3. (3R)-3-Hydroxybutanoyl-[acyl-carrier protein] => But-2-enoyl-[acyl-carrier protein]. (3R)-3-Hydroxybutanoyl-[acyl-carrier protein] <=> But-2-enoyl-[acyl-carrier protein] + H2O (R04428, EC 4.2.1.59). Catalysed by 3-hydroxyacyl-[acyl-carrier protein] dehydratase / trans-2-decenoyl-[acyl-carrier protein] isomerase: FH42_00795; 3-hydroxyacyl-[acyl-carrier-protein] dehydratase: FH42_21810.
4. But-2-enoyl-[acyl-carrier protein] => Butyryl-[acp]. Butyryl-[acp] + NAD+ <=> But-2-enoyl-[acyl-carrier protein] + NADH + H+ (R04429, EC 1.3.1.9). Catalysed by enoyl-[acyl-carrier protein] reductase I: FH42_02315. Alternatively: Butyryl-[acp] + NADP+ <=> But-2-enoyl-[acyl-carrier protein] + NADPH + H+ (R04430, EC 1.3.1.10). Catalysed by enoyl-[acyl-carrier protein] reductase I: FH42_02315.
5. Butyryl-[acp] + Malonyl-[acyl-carrier protein] => 3-Oxohexanoyl-[acp]. Butyryl-[acp] + Malonyl-[acyl-carrier protein] <=> 3-Oxohexanoyl-[acp] + CO2 + Acyl-carrier protein (R04952, EC 2.3.1.179, 2.3.1.41). Catalysed by 3-oxoacyl-[acyl-carrier-protein] synthase I: FH42_09680; 3-oxoacyl-[acyl-carrier-protein] synthase II: FH42_01315, FH42_04920.
6. 3-Oxohexanoyl-[acp] => (3R)-3-Hydroxyhexanoyl-[acyl-carrier protein]. (3R)-3-Hydroxyhexanoyl-[acyl-carrier protein] + NADP+ <=> 3-Oxohexanoyl-[acp] + NADPH + H+ (R04953, EC 1.1.1.100). Catalysed by 3-oxoacyl-[acyl-carrier protein] reductase: fabG, FH42_04490, FH42_22175, FH42_24130.
7. (3R)-3-Hydroxyhexanoyl-[acyl-carrier protein] => trans-Hex-2-enoyl-[acp]. (3R)-3-Hydroxyhexanoyl-[acyl-carrier protein] <=> trans-Hex-2-enoyl-[acp] + H2O (R04954, EC 4.2.1.59). Catalysed by 3-hydroxyacyl-[acyl-carrier protein] dehydratase / trans-2-decenoyl-[acyl-carrier protein] isomerase: FH42_00795; 3-hydroxyacyl-[acyl-carrier-protein] dehydratase: FH42_21810.
8. trans-Hex-2-enoyl-[acp] => Hexanoyl-[acp]. Hexanoyl-[acp] + NAD+ <=> trans-Hex-2-enoyl-[acp] + NADH + H+ (R04955, EC 1.3.1.9). Catalysed by enoyl-[acyl-carrier protein] reductase I: FH42_02315. Alternatively: Hexanoyl-[acp] + NADP+ <=> trans-Hex-2-enoyl-[acp] + NADPH + H+ (R04956, EC 1.3.1.10). Catalysed by enoyl-[acyl-carrier protein] reductase I: FH42_02315.
9. Hexanoyl-[acp] + Malonyl-[acyl-carrier protein] => 3-Oxooctanoyl-[acp]. Hexanoyl-[acp] + Malonyl-[acyl-carrier protein] <=> 3-Oxooctanoyl-[acp] + CO2 + Acyl-carrier protein (R04957, EC 2.3.1.179, 2.3.1.41). Catalysed by 3-oxoacyl-[acyl-carrier-protein] synthase I: FH42_09680; 3-oxoacyl-[acyl-carrier-protein] synthase II: FH42_01315, FH42_04920.
10. 3-Oxooctanoyl-[acp] => (3R)-3-Hydroxyoctanoyl-[acyl-carrier protein]. (3R)-3-Hydroxyoctanoyl-[acyl-carrier protein] + NADP+ <=> 3-Oxooctanoyl-[acp] + NADPH + H+ (R04536, EC 1.1.1.100). Catalysed by 3-oxoacyl-[acyl-carrier protein] reductase: fabG, FH42_04490, FH42_22175, FH42_24130.
11. (3R)-3-Hydroxyoctanoyl-[acyl-carrier protein] => trans-Oct-2-enoyl-[acp]. (3R)-3-Hydroxyoctanoyl-[acyl-carrier protein] <=> trans-Oct-2-enoyl-[acp] + H2O (R04537, EC 4.2.1.59). Catalysed by 3-hydroxyacyl-[acyl-carrier protein] dehydratase / trans-2-decenoyl-[acyl-carrier protein] isomerase: FH42_00795; 3-hydroxyacyl-[acyl-carrier-protein] dehydratase: FH42_21810.
12. trans-Oct-2-enoyl-[acp] => Octanoyl-[acp]. Octanoyl-[acp] + NAD+ <=> trans-Oct-2-enoyl-[acp] + NADH + H+ (R04958, EC 1.3.1.9). Catalysed by enoyl-[acyl-carrier protein] reductase I: FH42_02315. Alternatively: Octanoyl-[acp] + NADP+ <=> trans-Oct-2-enoyl-[acp] + NADPH + H+ (R04959, EC 1.3.1.10). Catalysed by enoyl-[acyl-carrier protein] reductase I: FH42_02315.
13. Octanoyl-[acp] + Malonyl-[acyl-carrier protein] => 3-Oxodecanoyl-[acp]. Octanoyl-[acp] + Malonyl-[acyl-carrier protein] <=> 3-Oxodecanoyl-[acp] + CO2 + Acyl-carrier protein (R04960, EC 2.3.1.179, 2.3.1.41). Catalysed by 3-oxoacyl-[acyl-carrier-protein] synthase I: FH42_09680; 3-oxoacyl-[acyl-carrier-protein] synthase II: FH42_01315, FH42_04920.
14. 3-Oxodecanoyl-[acp] => (3R)-3-Hydroxydecanoyl-[acyl-carrier protein]. (3R)-3-Hydroxydecanoyl-[acyl-carrier protein] + NADP+ <=> 3-Oxodecanoyl-[acp] + NADPH (R04534, EC 1.1.1.100). Catalysed by 3-oxoacyl-[acyl-carrier protein] reductase: fabG, FH42_04490, FH42_22175, FH42_24130.
15. (3R)-3-Hydroxydecanoyl-[acyl-carrier protein] => trans-Dec-2-enoyl-[acp]. (3R)-3-Hydroxydecanoyl-[acyl-carrier protein] <=> trans-Dec-2-enoyl-[acp] + H2O (R04535, EC 4.2.1.59). Catalysed by 3-hydroxyacyl-[acyl-carrier protein] dehydratase / trans-2-decenoyl-[acyl-carrier protein] isomerase: FH42_00795; 3-hydroxyacyl-[acyl-carrier-protein] dehydratase: FH42_21810.
16. trans-Dec-2-enoyl-[acp] => Decanoyl-[acp]. Decanoyl-[acp] + NAD+ <=> trans-Dec-2-enoyl-[acp] + NADH + H+ (R04961, EC 1.3.1.9). Catalysed by enoyl-[acyl-carrier protein] reductase I: FH42_02315. Alternatively: Decanoyl-[acp] + NADP+ <=> trans-Dec-2-enoyl-[acp] + NADPH + H+ (R04962, EC 1.3.1.10). Catalysed by enoyl-[acyl-carrier protein] reductase I: FH42_02315.
17. Decanoyl-[acp] + Malonyl-[acyl-carrier protein] => 3-Oxododecanoyl-[acp]. Decanoyl-[acp] + Malonyl-[acyl-carrier protein] <=> 3-Oxododecanoyl-[acp] + CO2 + Acyl-carrier protein (R04963, EC 2.3.1.179, 2.3.1.41). Catalysed by 3-oxoacyl-[acyl-carrier-protein] synthase I: FH42_09680; 3-oxoacyl-[acyl-carrier-protein] synthase II: FH42_01315, FH42_04920.
18. 3-Oxododecanoyl-[acp] => (3R)-3-Hydroxydodecanoyl-[acyl-carrier protein]. (3R)-3-Hydroxydodecanoyl-[acyl-carrier protein] + NADP+ <=> 3-Oxododecanoyl-[acp] + NADPH + H+ (R04964, EC 1.1.1.100). Catalysed by 3-oxoacyl-[acyl-carrier protein] reductase: fabG, FH42_04490, FH42_22175, FH42_24130.
19. (3R)-3-Hydroxydodecanoyl-[acyl-carrier protein] => trans-Dodec-2-enoyl-[acp]. (3R)-3-Hydroxydodecanoyl-[acyl-carrier protein] <=> trans-Dodec-2-enoyl-[acp] + H2O (R04965, EC 4.2.1.59). Catalysed by 3-hydroxyacyl-[acyl-carrier protein] dehydratase / trans-2-decenoyl-[acyl-carrier protein] isomerase: FH42_00795; 3-hydroxyacyl-[acyl-carrier-protein] dehydratase: FH42_21810.
20. trans-Dodec-2-enoyl-[acp] => Dodecanoyl-[acyl-carrier protein]. Dodecanoyl-[acyl-carrier protein] + NAD+ <=> trans-Dodec-2-enoyl-[acp] + NADH + H+ (R04724, EC 1.3.1.9). Catalysed by enoyl-[acyl-carrier protein] reductase I: FH42_02315. Alternatively: Dodecanoyl-[acyl-carrier protein] + NADP+ <=> trans-Dodec-2-enoyl-[acp] + NADPH + H+ (R04725, EC 1.3.1.10). Catalysed by enoyl-[acyl-carrier protein] reductase I: FH42_02315.
21. Dodecanoyl-[acyl-carrier protein] + Malonyl-[acyl-carrier protein] => 3-Oxotetradecanoyl-[acp]. Dodecanoyl-[acyl-carrier protein] + Malonyl-[acyl-carrier protein] <=> 3-Oxotetradecanoyl-[acp] + CO2 + Acyl-carrier protein (R04726, EC 2.3.1.179, 2.3.1.41). Catalysed by 3-oxoacyl-[acyl-carrier-protein] synthase I: FH42_09680; 3-oxoacyl-[acyl-carrier-protein] synthase II: FH42_01315, FH42_04920.
22. 3-Oxotetradecanoyl-[acp] => (3R)-3-Hydroxytetradecanoyl-[acyl-carrier protein]. (3R)-3-Hydroxytetradecanoyl-[acyl-carrier protein] + NADP+ <=> 3-Oxotetradecanoyl-[acp] + NADPH + H+ (R04566, EC 1.1.1.100). Catalysed by 3-oxoacyl-[acyl-carrier protein] reductase: fabG, FH42_04490, FH42_22175, FH42_24130.
23. (3R)-3-Hydroxytetradecanoyl-[acyl-carrier protein] => trans-Tetradec-2-enoyl-[acp]. (3R)-3-Hydroxytetradecanoyl-[acyl-carrier protein] <=> trans-Tetradec-2-enoyl-[acp] + H2O (R04568, EC 4.2.1.59). Catalysed by 3-hydroxyacyl-[acyl-carrier protein] dehydratase / trans-2-decenoyl-[acyl-carrier protein] isomerase: FH42_00795; 3-hydroxyacyl-[acyl-carrier-protein] dehydratase: FH42_21810.
24. trans-Tetradec-2-enoyl-[acp] => Tetradecanoyl-[acp]. Tetradecanoyl-[acp] + NAD+ <=> trans-Tetradec-2-enoyl-[acp] + NADH + H+ (R04966, EC 1.3.1.9). Catalysed by enoyl-[acyl-carrier protein] reductase I: FH42_02315. Alternatively: Tetradecanoyl-[acp] + NADP+ <=> trans-Tetradec-2-enoyl-[acp] + NADPH + H+ (R04967, EC 1.3.1.10). Catalysed by enoyl-[acyl-carrier protein] reductase I: FH42_02315.
25. Tetradecanoyl-[acp] + Malonyl-[acyl-carrier protein] => 3-Oxohexadecanoyl-[acp]. Tetradecanoyl-[acp] + Malonyl-[acyl-carrier protein] <=> 3-Oxohexadecanoyl-[acp] + CO2 + Acyl-carrier protein (R04968, EC 2.3.1.179, 2.3.1.41). Catalysed by 3-oxoacyl-[acyl-carrier-protein] synthase I: FH42_09680; 3-oxoacyl-[acyl-carrier-protein] synthase II: FH42_01315, FH42_04920.
26. 3-Oxohexadecanoyl-[acp] => (3R)-3-Hydroxypalmitoyl-[acyl-carrier protein]. (3R)-3-Hydroxypalmitoyl-[acyl-carrier protein] + NADP+ <=> 3-Oxohexadecanoyl-[acp] + NADPH + H+ (R04543, EC 1.1.1.100). Catalysed by 3-oxoacyl-[acyl-carrier protein] reductase: fabG, FH42_04490, FH42_22175, FH42_24130.
27. (3R)-3-Hydroxypalmitoyl-[acyl-carrier protein] => trans-Hexadec-2-enoyl-[acp]. (3R)-3-Hydroxypalmitoyl-[acyl-carrier protein] <=> trans-Hexadec-2-enoyl-[acp] + H2O (R04544, EC 4.2.1.59). Catalysed by 3-hydroxyacyl-[acyl-carrier protein] dehydratase / trans-2-decenoyl-[acyl-carrier protein] isomerase: FH42_00795; 3-hydroxyacyl-[acyl-carrier-protein] dehydratase: FH42_21810.
28. trans-Hexadec-2-enoyl-[acp] => Hexadecanoyl-[acp]. Hexadecanoyl-[acp] + NAD+ <=> trans-Hexadec-2-enoyl-[acp] + NADH + H+ (R04969, EC 1.3.1.9). Catalysed by enoyl-[acyl-carrier protein] reductase I: FH42_02315. Alternatively: Hexadecanoyl-[acp] + NADP+ <=> trans-Hexadec-2-enoyl-[acp] + NADPH + H+ (R04970, EC 1.3.1.10). Catalysed by enoyl-[acyl-carrier protein] reductase I: FH42_02315.

beta-Oxidation (module M00087, complete in this genome)
1. Palmitoyl-CoA => trans-Hexadec-2-enoyl-CoA. Palmitoyl-CoA + FAD <=> trans-Hexadec-2-enoyl-CoA + FADH2 (R01279, EC 1.3.99.-). Catalysed by acyl-CoA dehydrogenase: fadE (FH42_22025).
2. trans-Hexadec-2-enoyl-CoA <=> (S)-3-Hydroxyhexadecanoyl-CoA. (S)-3-Hydroxyhexadecanoyl-CoA <=> trans-Hexadec-2-enoyl-CoA + H2O (R04738, EC 4.2.1.17). Catalysed by enoyl-CoA hydratase: FH42_03265; 3-hydroxyacyl-CoA dehydrogenase / enoyl-CoA hydratase / 3-hydroxybutyryl-CoA epimerase: fadJ (FH42_09730); 3-hydroxyacyl-CoA dehydrogenase / enoyl-CoA hydratase / 3-hydroxybutyryl-CoA epimerase / enoyl-CoA isomerase: fadB (FH42_18065).
3. (S)-3-Hydroxyhexadecanoyl-CoA <=> 3-Oxopalmitoyl-CoA. (S)-3-Hydroxyhexadecanoyl-CoA + NAD+ <=> 3-Oxopalmitoyl-CoA + NADH + H+ (R04737, EC 1.1.1.35). Catalysed by 3-hydroxyacyl-CoA dehydrogenase / enoyl-CoA hydratase / 3-hydroxybutyryl-CoA epimerase: fadJ; 3-hydroxyacyl-CoA dehydrogenase / enoyl-CoA hydratase / 3-hydroxybutyryl-CoA epimerase / enoyl-CoA isomerase: fadB.
4. 3-Oxopalmitoyl-CoA <=> Tetradecanoyl-CoA + Acetyl-CoA. Tetradecanoyl-CoA + Acetyl-CoA <=> CoA + 3-Oxopalmitoyl-CoA (R03991, EC 2.3.1.16). Catalysed by acetyl-CoA acyltransferase: fadI (FH42_09735), fadA (FH42_18060).
5. Tetradecanoyl-CoA => trans-Tetradec-2-enoyl-CoA. Tetradecanoyl-CoA + FAD <=> trans-Tetradec-2-enoyl-CoA + FADH2 (R03990, EC 1.3.99.-). Catalysed by acyl-CoA dehydrogenase: fadE.
6. trans-Tetradec-2-enoyl-CoA <=> (S)-3-Hydroxytetradecanoyl-CoA. (S)-3-Hydroxytetradecanoyl-CoA <=> trans-Tetradec-2-enoyl-CoA + H2O (R04740, EC 4.2.1.17). Catalysed by enoyl-CoA hydratase: FH42_03265; 3-hydroxyacyl-CoA dehydrogenase / enoyl-CoA hydratase / 3-hydroxybutyryl-CoA epimerase: fadJ; 3-hydroxyacyl-CoA dehydrogenase / enoyl-CoA hydratase / 3-hydroxybutyryl-CoA epimerase / enoyl-CoA isomerase: fadB.
7. (S)-3-Hydroxytetradecanoyl-CoA <=> 3-Oxotetradecanoyl-CoA. (S)-3-Hydroxytetradecanoyl-CoA + NAD+ <=> 3-Oxotetradecanoyl-CoA + NADH (R04739, EC 1.1.1.35). Catalysed by 3-hydroxyacyl-CoA dehydrogenase / enoyl-CoA hydratase / 3-hydroxybutyryl-CoA epimerase: fadJ; 3-hydroxyacyl-CoA dehydrogenase / enoyl-CoA hydratase / 3-hydroxybutyryl-CoA epimerase / enoyl-CoA isomerase: fadB.
8. 3-Oxotetradecanoyl-CoA <=> Lauroyl-CoA + Acetyl-CoA. Lauroyl-CoA + Acetyl-CoA <=> CoA + 3-Oxotetradecanoyl-CoA (R03858, EC 2.3.1.16). Catalysed by acetyl-CoA acyltransferase: fadI, fadA.
9. Lauroyl-CoA => 2-trans-Dodecenoyl-CoA. Lauroyl-CoA + FAD <=> 2-trans-Dodecenoyl-CoA + FADH2 (R03857, EC 1.3.99.-). Catalysed by acyl-CoA dehydrogenase: fadE.
10. 2-trans-Dodecenoyl-CoA <=> (S)-3-Hydroxydodecanoyl-CoA. (S)-3-Hydroxydodecanoyl-CoA <=> 2-trans-Dodecenoyl-CoA + H2O (R04170, EC 4.2.1.17). Catalysed by enoyl-CoA hydratase: FH42_03265; 3-hydroxyacyl-CoA dehydrogenase / enoyl-CoA hydratase / 3-hydroxybutyryl-CoA epimerase: fadJ; 3-hydroxyacyl-CoA dehydrogenase / enoyl-CoA hydratase / 3-hydroxybutyryl-CoA epimerase / enoyl-CoA isomerase: fadB.
11. (S)-3-Hydroxydodecanoyl-CoA <=> 3-Oxododecanoyl-CoA. (S)-3-Hydroxydodecanoyl-CoA + NAD+ <=> 3-Oxododecanoyl-CoA + NADH + H+ (R04741, EC 1.1.1.35). Catalysed by 3-hydroxyacyl-CoA dehydrogenase / enoyl-CoA hydratase / 3-hydroxybutyryl-CoA epimerase: fadJ; 3-hydroxyacyl-CoA dehydrogenase / enoyl-CoA hydratase / 3-hydroxybutyryl-CoA epimerase / enoyl-CoA isomerase: fadB.
12. 3-Oxododecanoyl-CoA <=> Decanoyl-CoA + Acetyl-CoA. Decanoyl-CoA + Acetyl-CoA <=> CoA + 3-Oxododecanoyl-CoA (R04742, EC 2.3.1.16). Catalysed by acetyl-CoA acyltransferase: fadI, fadA.
13. Decanoyl-CoA => trans-Dec-2-enoyl-CoA. Decanoyl-CoA + FAD <=> trans-Dec-2-enoyl-CoA + FADH2 (R04754, EC 1.3.99.-). Catalysed by acyl-CoA dehydrogenase: fadE.
14. trans-Dec-2-enoyl-CoA <=> (S)-Hydroxydecanoyl-CoA. (S)-Hydroxydecanoyl-CoA <=> trans-Dec-2-enoyl-CoA + H2O (R04744, EC 4.2.1.17). Catalysed by enoyl-CoA hydratase: FH42_03265; 3-hydroxyacyl-CoA dehydrogenase / enoyl-CoA hydratase / 3-hydroxybutyryl-CoA epimerase: fadJ; 3-hydroxyacyl-CoA dehydrogenase / enoyl-CoA hydratase / 3-hydroxybutyryl-CoA epimerase / enoyl-CoA isomerase: fadB.
15. (S)-Hydroxydecanoyl-CoA <=> 3-Oxodecanoyl-CoA. Reaction R04743. No gene is listed for this step.
16. 3-Oxodecanoyl-CoA <=> Octanoyl-CoA + Acetyl-CoA. Octanoyl-CoA + Acetyl-CoA <=> CoA + 3-Oxodecanoyl-CoA (R03778, EC 2.3.1.16). Catalysed by acetyl-CoA acyltransferase: fadI, fadA.
17. Octanoyl-CoA => trans-Oct-2-enoyl-CoA. Octanoyl-CoA + FAD <=> trans-Oct-2-enoyl-CoA + FADH2 (R03777, EC 1.3.99.-). Catalysed by acyl-CoA dehydrogenase: fadE.
18. trans-Oct-2-enoyl-CoA <=> (S)-3-Hydroxyoctanoyl-CoA. (S)-3-Hydroxyoctanoyl-CoA <=> trans-Oct-2-enoyl-CoA + H2O (R04746, EC 4.2.1.17). Catalysed by enoyl-CoA hydratase: FH42_03265; 3-hydroxyacyl-CoA dehydrogenase / enoyl-CoA hydratase / 3-hydroxybutyryl-CoA epimerase: fadJ; 3-hydroxyacyl-CoA dehydrogenase / enoyl-CoA hydratase / 3-hydroxybutyryl-CoA epimerase / enoyl-CoA isomerase: fadB.
19. (S)-3-Hydroxyoctanoyl-CoA <=> 3-Oxooctanoyl-CoA. (S)-3-Hydroxyoctanoyl-CoA + NAD+ <=> 3-Oxooctanoyl-CoA + NADH + H+ (R04745, EC 1.1.1.35). Catalysed by 3-hydroxyacyl-CoA dehydrogenase / enoyl-CoA hydratase / 3-hydroxybutyryl-CoA epimerase: fadJ; 3-hydroxyacyl-CoA dehydrogenase / enoyl-CoA hydratase / 3-hydroxybutyryl-CoA epimerase / enoyl-CoA isomerase: fadB.
20. 3-Oxooctanoyl-CoA <=> Hexanoyl-CoA + Acetyl-CoA. Hexanoyl-CoA + Acetyl-CoA <=> CoA + 3-Oxooctanoyl-CoA (R04747, EC 2.3.1.16). Catalysed by acetyl-CoA acyltransferase: fadI, fadA.
21. Hexanoyl-CoA => trans-Hex-2-enoyl-CoA. Hexanoyl-CoA + FAD <=> trans-Hex-2-enoyl-CoA + FADH2 (R04751, EC 1.3.99.-). Catalysed by acyl-CoA dehydrogenase: fadE.
22. trans-Hex-2-enoyl-CoA <=> (S)-Hydroxyhexanoyl-CoA. (S)-Hydroxyhexanoyl-CoA <=> trans-Hex-2-enoyl-CoA + H2O (R04749, EC 4.2.1.17). Catalysed by enoyl-CoA hydratase: FH42_03265; 3-hydroxyacyl-CoA dehydrogenase / enoyl-CoA hydratase / 3-hydroxybutyryl-CoA epimerase: fadJ; 3-hydroxyacyl-CoA dehydrogenase / enoyl-CoA hydratase / 3-hydroxybutyryl-CoA epimerase / enoyl-CoA isomerase: fadB.
23. (S)-Hydroxyhexanoyl-CoA <=> 3-Oxohexanoyl-CoA. (S)-Hydroxyhexanoyl-CoA + NAD+ <=> 3-Oxohexanoyl-CoA + NADH + H+ (R04748, EC 1.1.1.35). Catalysed by 3-hydroxyacyl-CoA dehydrogenase / enoyl-CoA hydratase / 3-hydroxybutyryl-CoA epimerase: fadJ; 3-hydroxyacyl-CoA dehydrogenase / enoyl-CoA hydratase / 3-hydroxybutyryl-CoA epimerase / enoyl-CoA isomerase: fadB.
24. 3-Oxohexanoyl-CoA <=> Butanoyl-CoA + Acetyl-CoA. Acetyl-CoA + Butanoyl-CoA <=> CoA + 3-Oxohexanoyl-CoA (R01177, EC 2.3.1.16, 2.3.1.9). Catalysed by acetyl-CoA C-acetyltransferase: FH42_04485, FH42_12310; acetyl-CoA acyltransferase: fadI, fadA.
25. Butanoyl-CoA <=> Crotonoyl-CoA. Butanoyl-CoA + FAD <=> FADH2 + Crotonoyl-CoA (R01175, EC 1.3.99.-). Catalysed by acyl-CoA dehydrogenase: fadE.
26. Crotonoyl-CoA <=> (S)-3-Hydroxybutanoyl-CoA. (S)-3-Hydroxybutanoyl-CoA <=> Crotonoyl-CoA + H2O (R03026, EC 4.2.1.17). Catalysed by enoyl-CoA hydratase: FH42_03265; 3-hydroxyacyl-CoA dehydrogenase / enoyl-CoA hydratase / 3-hydroxybutyryl-CoA epimerase: fadJ; 3-hydroxyacyl-CoA dehydrogenase / enoyl-CoA hydratase / 3-hydroxybutyryl-CoA epimerase / enoyl-CoA isomerase: fadB.
27. (S)-3-Hydroxybutanoyl-CoA <=> Acetoacetyl-CoA. (S)-3-Hydroxybutanoyl-CoA + NAD+ <=> Acetoacetyl-CoA + NADH + H+ (R01975, EC 1.1.1.35). Catalysed by 3-hydroxyacyl-CoA dehydrogenase / enoyl-CoA hydratase / 3-hydroxybutyryl-CoA epimerase: fadJ; 3-hydroxyacyl-CoA dehydrogenase / enoyl-CoA hydratase / 3-hydroxybutyryl-CoA epimerase / enoyl-CoA isomerase: fadB.
28. Acetoacetyl-CoA <=> Acetyl-CoA. 2 Acetyl-CoA <=> CoA + Acetoacetyl-CoA (R00238, EC 2.3.1.16, 2.3.1.9). Catalysed by acetyl-CoA C-acetyltransferase: FH42_04485, FH42_12310; acetyl-CoA acyltransferase: fadI, fadA.

Fatty acid biosynthesis, initiation (module M00082, complete in this genome)
1. Acetyl-CoA => Malonyl-CoA. ATP + Acetyl-CoA + HCO3- <=> ADP + Orthophosphate + Malonyl-CoA (R00742, EC 6.4.1.2). Catalysed by acetyl-CoA carboxylase, biotin carboxylase subunit: FH42_14650; acetyl-CoA carboxylase carboxyl transferase subunit alpha: FH42_21835; acetyl-CoA carboxylase carboxyl transferase subunit beta: FH42_09645; acetyl-CoA carboxylase biotin carboxyl carrier protein: FH42_14645.
2. Malonyl-CoA => Malonyl-[acyl-carrier protein]. Malonyl-CoA + Acyl-carrier protein <=> CoA + Malonyl-[acyl-carrier protein] (R01626, EC 2.3.1.39). Catalysed by [acyl-carrier-protein] S-malonyltransferase: FH42_01300.
3. From the substrate of step 1: Acetyl-CoA => Acetyl-[acyl-carrier protein]. Reaction R01624. No gene is listed for this step.
4. Acetyl-[acyl-carrier protein] + Malonyl-[acyl-carrier protein] => Acetoacetyl-[acp]. Reaction R04355 (FH42_09680, FH42_01315, FH42_04920), as in step 1 of module M00083.
  Alternative to steps 3-4: Acetyl-CoA + Malonyl-[acyl-carrier protein] => Acetoacetyl-[acp]. Acetyl-CoA + Malonyl-[acyl-carrier protein] <=> Acetoacetyl-[acp] + CoA + CO2 (R10707, EC 2.3.1.180). Catalysed by 3-oxoacyl-[acyl-carrier-protein] synthase III: FH42_01295.

Further reactions
  Hexadecanoic acid => Palmitoyl-CoA. ATP + Hexadecanoic acid + CoA <=> AMP + Palmitoyl-CoA + Diphosphate (R01280, EC 6.2.1.3). Catalysed by long-chain-fatty-acid---CoA ligase: FH42_07695.
  Hexadecanoyl-[acp] => 3-Oxostearoyl-[acp]. Hexadecanoyl-[acp] + Malonyl-[acyl-carrier protein] <=> 3-Oxostearoyl-[acp] + Acyl-carrier protein + CO2 (R07762, EC 2.3.1.179, 2.3.1.41). Catalysed by 3-oxoacyl-[acyl-carrier-protein] synthase I: FH42_09680; 3-oxoacyl-[acyl-carrier-protein] synthase II: FH42_01315, FH42_04920.
  3-Oxostearoyl-[acp] => (3R)-3-Hydroxyoctadecanoyl-[acyl-carrier protein]. 3-Oxostearoyl-[acp] + NADPH + H+ <=> (3R)-3-Hydroxyoctadecanoyl-[acyl-carrier protein] + NADP+ (R07763, EC 1.1.1.100). Catalysed by 3-oxoacyl-[acyl-carrier protein] reductase: fabG, FH42_04490, FH42_22175, FH42_24130.
  (3R)-3-Hydroxyoctadecanoyl-[acyl-carrier protein] => (2E)-Octadecenoyl-[acp]. (3R)-3-Hydroxyoctadecanoyl-[acyl-carrier protein] <=> (2E)-Octadecenoyl-[acp] + H2O (R07764, EC 2.3.1.-, 4.2.1.-). Catalysed by 3-hydroxyacyl-[acyl-carrier-protein] dehydratase: FH42_21810.
  (2E)-Octadecenoyl-[acp] => Octadecanoyl-[acyl-carrier protein]. (2E)-Octadecenoyl-[acp] + NADH + H+ <=> Octadecanoyl-[acyl-carrier protein] + NAD+ (R07765, EC 1.3.1.9). Catalysed by enoyl-[acyl-carrier protein] reductase I: FH42_02315.

Modules complete in this genome
  beta-Oxidation, acyl-CoA synthesis (M00086)
  Fatty acid biosynthesis, initiation (M00082)
  Fatty acid biosynthesis, elongation (M00083)
  beta-Oxidation (M00087)

Related pathways
  Citrate cycle (TCA cycle)
